A KEGG organism pathway
Organism: Sphingobium sp. RSMS (Prokaryotes > Bacteria > Alphaproteobacteria > Sphingobium)
Genes are placed on KEGG's reference pathway by orthology. The organism may not use every step.
Only part of this genome's gene assignments is listed here.

## Reaction sequence 1
Step 1: D-Fructose 6-phosphate => D-Glucosamine 6-phosphate. L-Glutamine + D-Fructose 6-phosphate <=> L-Glutamate + D-Glucosamine 6-phosphate (R00768, EC 2.6.1.16). Catalysed by glutamine---fructose-6-phosphate transaminase (isomerizing): glmS (EGM87_01415).
Step 2: D-Glucosamine 6-phosphate => alpha-D-Glucosamine 1-phosphate. alpha-D-Glucosamine 1-phosphate <=> D-Glucosamine 6-phosphate (R02060, EC 5.4.2.10). Catalysed by phosphoglucosamine mutase: glmM (EGM87_00345).
Step 3: alpha-D-Glucosamine 1-phosphate => N-Acetyl-alpha-D-glucosamine 1-phosphate. Acetyl-CoA + alpha-D-Glucosamine 1-phosphate <=> CoA + N-Acetyl-alpha-D-glucosamine 1-phosphate (R05332, EC 2.3.1.157). Catalysed by bifunctional UDP-N-acetylglucosamine pyrophosphorylase / glucosamine-1-phosphate N-acetyltransferase: glmU (EGM87_01405).
Step 4: N-Acetyl-alpha-D-glucosamine 1-phosphate => UDP-N-acetyl-alpha-D-glucosamine. UTP + N-Acetyl-alpha-D-glucosamine 1-phosphate <=> Diphosphate + UDP-N-acetyl-alpha-D-glucosamine (R00416, EC 2.7.7.23). Catalysed by bifunctional UDP-N-acetylglucosamine pyrophosphorylase / glucosamine-1-phosphate N-acetyltransferase: glmU.
Step 5: UDP-N-acetyl-alpha-D-glucosamine => UDP-N-acetyl-3-(1-carboxyvinyl)-D-glucosamine. Phosphoenolpyruvate + UDP-N-acetyl-alpha-D-glucosamine <=> UDP-N-acetyl-3-(1-carboxyvinyl)-D-glucosamine + Orthophosphate (R00660, EC 2.5.1.7). Catalysed by UDP-N-acetylglucosamine 1-carboxyvinyltransferase: murA (EGM87_18080).
Step 6: UDP-N-acetyl-3-(1-carboxyvinyl)-D-glucosamine => UDP-N-acetylmuramate. UDP-N-acetylmuramate + NAD+ <=> UDP-N-acetyl-3-(1-carboxyvinyl)-D-glucosamine + NADH + H+ (R03191, EC 1.3.1.98). Catalysed by UDP-N-acetylmuramate dehydrogenase: murB (EGM87_10760). Alternatively: UDP-N-acetylmuramate + NADP+ <=> UDP-N-acetyl-3-(1-carboxyvinyl)-D-glucosamine + NADPH + H+ (R03192, EC 1.3.1.98). Catalysed by UDP-N-acetylmuramate dehydrogenase: murB.

## Reaction sequence 2
Step 1: D-Glucose 1-phosphate => dTDP-glucose. dTTP + D-Glucose 1-phosphate <=> Diphosphate + dTDP-glucose (R02328, EC 2.7.7.24). Catalysed by glucose-1-phosphate thymidylyltransferase: rfbA (EGM87_11985).
Step 2: dTDP-glucose => dTDP-4-oxo-6-deoxy-D-glucose. dTDP-glucose <=> dTDP-4-oxo-6-deoxy-D-glucose + H2O (R06513, EC 4.2.1.46). Catalysed by dTDP-glucose 4,6-dehydratase: rfbB (EGM87_11975).
Step 3: dTDP-4-oxo-6-deoxy-D-glucose <=> dTDP-4-dehydro-beta-L-rhamnose (R06514, EC 5.1.3.13). Catalysed by dTDP-4-dehydrorhamnose 3,5-epimerase: rfbC (EGM87_11970).
Step 4: dTDP-4-dehydro-beta-L-rhamnose => dTDP-L-rhamnose. dTDP-L-rhamnose + NADP+ <=> dTDP-4-dehydro-beta-L-rhamnose + NADPH + H+ (R02777, EC 1.1.1.133). Catalysed by dTDP-4-dehydrorhamnose reductase: rfbD (EGM87_11980).

## Reaction sequence 3
Step 1: alpha-D-Glucose => alpha-D-Glucose 6-phosphate. ATP + alpha-D-Glucose <=> ADP + alpha-D-Glucose 6-phosphate (R01786, EC 2.7.1.2). Catalysed by glucokinase: glk (EGM87_07625).
Step 2: alpha-D-Glucose 6-phosphate => D-Glucose 1-phosphate. D-Glucose 1-phosphate <=> alpha-D-Glucose 6-phosphate (R00959, EC 5.4.2.2). Catalysed by phosphoglucomutase: EGM87_06490.
Step 3: D-Glucose 1-phosphate => UDP-glucose. UTP + D-Glucose 1-phosphate <=> Diphosphate + UDP-glucose (R00289, EC 2.7.7.9). Catalysed by UTP--glucose-1-phosphate uridylyltransferase: EGM87_15810.

## Reaction sequence 4
Step 1: D-Fructose 6-phosphate <=> D-Mannose 6-phosphate. D-Mannose 6-phosphate <=> D-Fructose 6-phosphate (R00772, EC 5.3.1.8). Catalysed by mannose-6-phosphate isomerase: EGM87_12090; mannose-1-phosphate guanylyltransferase / mannose-6-phosphate isomerase: EGM87_12420.
Step 2: D-Mannose 6-phosphate <=> D-Mannose 1-phosphate (R01818, EC 5.4.2.8). Catalysed by phosphomannomutase: EGM87_14385.
Step 3: D-Mannose 1-phosphate => GDP-mannose. GTP + D-Mannose 1-phosphate <=> Diphosphate + GDP-mannose (R00885, EC 2.7.7.13). Catalysed by mannose-1-phosphate guanylyltransferase / mannose-6-phosphate isomerase: EGM87_12420.

## Reaction sequence 5 (genes listed for only part of it)
Step 1: D-Ribulose 5-phosphate => D-Arabinose 5-phosphate. Reaction R01530.
Step 2: D-Arabinose 5-phosphate => 3-Deoxy-D-manno-octulosonate 8-phosphate. 3-Deoxy-D-manno-octulosonate 8-phosphate + Orthophosphate <=> Phosphoenolpyruvate + D-Arabinose 5-phosphate + H2O (R03254, EC 2.5.1.55). Catalysed by 2-dehydro-3-deoxyphosphooctonate aldolase (KDO 8-P synthase): kdsA (EGM87_13130).
Step 3: 3-Deoxy-D-manno-octulosonate 8-phosphate => 3-Deoxy-D-manno-octulosonate. Reaction R03350.
Step 4: 3-Deoxy-D-manno-octulosonate => CMP-3-deoxy-D-manno-octulosonate. CTP + 3-Deoxy-D-manno-octulosonate <=> Diphosphate + CMP-3-deoxy-D-manno-octulosonate (R03351, EC 2.7.7.38). Catalysed by 3-deoxy-manno-octulosonate cytidylyltransferase (CMP-KDO synthetase): kdsB (EGM87_16535).

## Reaction sequence 6 (genes listed for only part of it)
Step 1: GDP-mannose => GDP-4-dehydro-6-deoxy-D-mannose. Reaction R00888.
Step 2: GDP-4-dehydro-6-deoxy-D-mannose => GDP-6-deoxy-D-mannose. GDP-6-deoxy-D-mannose + NAD+ <=> GDP-4-dehydro-6-deoxy-D-mannose + NADH + H+ (R03397, EC 1.1.1.281). Catalysed by GDP-4-dehydro-6-deoxy-D-mannose reductase: EGM87_12005. Alternatively: GDP-6-deoxy-D-mannose + NADP+ <=> GDP-4-dehydro-6-deoxy-D-mannose + NADPH + H+ (R03399, EC 1.1.1.281). Catalysed by GDP-4-dehydro-6-deoxy-D-mannose reductase: EGM87_12005.

## Further reactions
UDP-N-acetyl-alpha-D-glucosamine <=> UDP-N-acetyl-D-mannosamine (R00420, EC 5.1.3.14). Catalysed by UDP-N-acetylglucosamine 2-epimerase (non-hydrolysing): wecB (EGM87_03390).
UDP-glucose <=> UDP-alpha-D-galactose (R00291, EC 5.1.3.2). Catalysed by UDP-glucose 4-epimerase: galE (EGM87_07585).
D-Glucose 1-phosphate => ADP-glucose. ATP + D-Glucose 1-phosphate <=> Diphosphate + ADP-glucose (R00948, EC 2.7.7.27). Catalysed by glucose-1-phosphate adenylyltransferase: glgC (EGM87_03995).
dTDP-6-deoxy-beta-L-talose <=> dTDP-L-rhamnose (R10279, EC 5.1.3.25). Catalysed by dTDP-L-rhamnose 4-epimerase: EGM87_09210.
alpha-D-Glucose 6-phosphate <=> D-Fructose 6-phosphate (R13199, EC 5.3.1.9). Catalysed by glucose-6-phosphate isomerase: pgi (EGM87_06110).
D-Fructose => D-Fructose 6-phosphate. ATP + D-Fructose <=> ADP + D-Fructose 6-phosphate (R00760, EC 2.7.1.4). Catalysed by fructokinase: EGM87_12080.

The pathway described above: Biosynthesis of nucleotide sugars - Sphingobium sp. RSMS
KEGG pathway sprs01250
Class: Pathway map

## Modules complete in this genome
UDP-Glc biosynthesis, Glc => UDP-Glc (M00549)
dTDP-L-Rha biosynthesis, Glc-1P => dTDP-L-Rha (M00793)
UDP-GlcNAc biosynthesis, prokaryotes, Fru-6P => UDP-GlcNAc (M00909)
UDP-MurNAc biosynthesis, Fru-6P => UDP-MurNAc (M00995)
UDP-ManNAcA biosynthesis, UDP-GlcNAc => UDP-ManNAcA (M01014)
UDP-Galf biosynthesis, UDP-Glc => UDP-Galf (M01004)
GDP-Man biosynthesis, Fru-6P => GDP-Man (M01000)
